Cardiolipin Biosynthesis CL(18:0/22:5(4Z,7Z,10Z,13Z,16Z)/20:4(5Z,8Z,11Z,14Z)/18:0) (SMP0069761, PW070775)

Organism: Mus musculus
Category: Metabolic

Reactions:
1. NADH + Dihydroxyacetone phosphate + Hydrogen Ion => NAD + Glycerol 3-phosphate; catalyst: Glycerol-3-phosphate dehydrogenase [NAD(+)], cytoplasmic (Gpd1)
2. Stearoyl-CoA + Glycerol 3-phosphate => Coenzyme A + LPA(18:0/0:0); catalyst: Glycerol-3-phosphate acyltransferase 1, mitochondrial (Gpam)
3. Osbondoyl-CoA + LPA(18:0/0:0) => Coenzyme A + PA(18:0/22:5(4Z,7Z,10Z,13Z,16Z)); catalyst: 1-acyl-sn-glycerol-3-phosphate acyltransferase epsilon (Agpat5)
4. Transport: PA(18:0/22:5(4Z,7Z,10Z,13Z,16Z)) [Mitochondrial Outer Membrane] => PA(18:0/22:5(4Z,7Z,10Z,13Z,16Z)) [Mitochondrial Inner Membrane]
5. Cytidine triphosphate + PA(18:0/22:5(4Z,7Z,10Z,13Z,16Z)) => CDP-DG(18:0/22:5(4Z,7Z,10Z,13Z,16Z)) + Pyrophosphate; catalyst: Phosphatidate cytidylyltransferase 2 (Cds2); EC 2.7.7.41
6. CDP-DG(18:0/22:5(4Z,7Z,10Z,13Z,16Z)) + Glycerol 3-phosphate => Cytidine monophosphate + PGP(18:0/22:5(4Z,7Z,10Z,13Z,16Z)); catalyst: CDP-diacylglycerol--glycerol-3-phosphate 3-phosphatidyltransferase, mitochondrial (Pgs1); EC 2.7.8.5
7. Water + PGP(18:0/22:5(4Z,7Z,10Z,13Z,16Z)) => PG(18:0/22:5(4Z,7Z,10Z,13Z,16Z)) + Phosphate; catalyst: Phosphatidylglycerophosphatase and protein-tyrosine phosphatase 1 (Ptpmt1)
8. CDP-DG(20:4(5Z,8Z,11Z,14Z)/18:0) + PG(18:0/22:5(4Z,7Z,10Z,13Z,16Z)) => Cytidine monophosphate + CL(18:0/22:5(4Z,7Z,10Z,13Z,16Z)/20:4(5Z,8Z,11Z,14Z)/18:0); catalyst: Cardiolipin synthase (CMP-forming) (Crls1)

Linked pathways:
Glycolysis via Dihydroxyacetone phosphate

Proteins:
Glycerol-3-phosphate acyltransferase 1, mitochondrial (Gpam, Q61586); Phosphatidylglycerophosphatase and protein-tyrosine phosphatase 1 (Ptpmt1, Q66GT5); CDP-diacylglycerol--glycerol-3-phosphate 3-phosphatidyltransferase, mitochondrial (Pgs1, Q8BHF7); Phosphatidate cytidylyltransferase 2 (Cds2, Q99L43); 1-acyl-sn-glycerol-3-phosphate acyltransferase epsilon (Agpat5, Q9D1E8); Cardiolipin synthase (CMP-forming) (Crls1, Q80ZM8); Glycerol-3-phosphate dehydrogenase [NAD(+)], cytoplasmic (Gpd1, P13707)

Metabolites:
CDP-DG(18:0/22:5(4Z,7Z,10Z,13Z,16Z)); CDP-DG(20:4(5Z,8Z,11Z,14Z)/18:0); CL(18:0/22:5(4Z,7Z,10Z,13Z,16Z)/20:4(5Z,8Z,11Z,14Z)/18:0); Coenzyme A; Cytidine monophosphate; Cytidine triphosphate; Dihydroxyacetone phosphate; Glycerol 3-phosphate; Hydrogen Ion; LPA(18:0/0:0); NAD; NADH; Osbondoyl-CoA; PA(18:0/22:5(4Z,7Z,10Z,13Z,16Z)); PG(18:0/22:5(4Z,7Z,10Z,13Z,16Z)); PGP(18:0/22:5(4Z,7Z,10Z,13Z,16Z)); Phosphate; Pyrophosphate; Stearoyl-CoA; Water

Description:
Cardiolipin (CL) is an important component of the inner mitochondrial membrane where it constitutes about 20% of the total lipid composition. It is essential for the optimal function of numerous enzymes that are involved in mitochondrial energy metabolism (Wikipedia). Cardiolipin biosynthesis occurs mainly in the mitochondria, but there also exists an alternative synthesis route for CDP-diacylglycerol that takes place in the endoplasmic reticulum. This second route may supplement this pathway. All membrane-localized enzymes are coloured dark green in the image. First, dihydroxyacetone phosphate (or glycerone phosphate) from glycolysis is used by the cytosolic enzyme glycerol-3-phosphate dehydrogenase [NAD(+)] to synthesize sn-glycerol 3-phosphate. Second, the mitochondrial outer membrane enzyme glycerol-3-phosphate acyltransferase esterifies an acyl-group to the sn-1 position of sn-glycerol 3-phosphate to form 1-acyl-sn-glycerol 3-phosphate (lysophosphatidic acid or LPA). Third, the enzyme 1-acyl-sn-glycerol-3-phosphate acyltransferase converts LPA into phosphatidic acid (PA or 1,2-diacyl-sn-glycerol 3-phosphate) by esterifying an acyl-group to the sn-2 position of the glycerol backbone. PA is then transferred to the inner mitochondrial membrane to continue cardiolipin synthesis. Fourth, magnesium-dependent phosphatidate cytidylyltransferase catalyzes the conversion of PA into CDP-diacylglycerol. Fifth, CDP-diacylglycerol--glycerol-3-phosphate 3-phosphatidyltransferase synthesizes phosphatidylglycerophosphate (PGP). Sixth, phosphatidylglycerophosphatase and protein-tyrosine phosphatase dephosphorylates PGP to form phosphatidylglycerol (PG). Last, cardiolipin synthase catalyzes the synthesis of cardiolipin by transferring a phosphatidyl group from a second CDP-diacylglycerol to PG. It requires a divalent metal cation cofactor.